Organism: Saccharomyces cerevisiae
Category: Metabolic

Summary:
The biosynthesis of cardiolipin (CL) begins in the endoplasmic reticulum. Glycerone phosphate interacts with an NADPH resulting in the release of NADP and glycerol 3-phosphate. Glycerol 3-phosphate reacts with glycerol-3-phosphate O-acyltransferase resulting in the release of 1-acyl-sn-glycerol 3-phosphate (lysophosphatidic acid or LysoPA). The resulting compound reacts with an acyl-CoA via lysophosphatidate acyltransferase, resulting in the release of a phosphatidic acid (PA or 1,2-diacyl-sn-glycerol 3-phosphate). Phosphatidic acid is transported to the mitochondrial outer membrane. Once in, it gets transported into the mitochondrial inner membrane. The phosphatidic acid reacts with cytidine triphosphate through a phosphatidate cytidyltransferase resulting in the release of a CDP-diacylglycerol (CDP-DG). The resulting compound reacts with a glycerol 3-phosphate through a CDP-diacylglycerol-glycerol-3-phosphate 3-phosphatidyltransferase resulting in the release of cytidine monophosphate and phosphatidylglycerophosphate (PGP). PGP reacts with phosphatidylglycerophosphatase GEP4 resulting in the release of phosphatidylglycerol (PG). PG reacts with a CDP-DG through a cardiolipin synthase resulting in the release of CL and cytidine monophosphate. Cardiolipin remodelling begins with the removal of an acyl chain to form 1-monolysocardiolipin (1-MLCL) via the lipase Cld1p. This is followed by the enzyme Taz1p transferring an acyl chain from a phospholipid (e.g. phosphatidylcholine) to reform cardiolipin.

Steps:
1. Hydrogen Ion + Glycerone phosphate + NADPH => NADP + Glycerol 3-phosphate
2. (2E)-Hexadecenoyl-CoA + Glycerol 3-phosphate => Coenzyme A + 1-palmitoylglycerol 3-phosphate; catalysed by Glycerol-3-phosphate O-acyltransferase (GPT2, SCT1)
3. Palmityl-CoA + 1-palmitoylglycerol 3-phosphate => Coenzyme A + PA(15:1(9Z)/15:1(11Z)); catalysed by oleoyl-CoA: lysophosphatidate acyltransferase (LOA1, ALE1, TGL4, SLC1, TGL5)
4. Transport: PA(15:1(9Z)/15:1(11Z)) [Mitochondrial Outer Membrane] => PA(15:1(9Z)/15:1(11Z)) [Inner Membrane]; transporter: Ups1/Mdm35p heterodimer (UPS1, MDM35)
5. Transport: PA(15:1(9Z)/15:1(11Z)) [Endoplasmic Reticulum] => PA(15:1(9Z)/15:1(11Z)) [Mitochondrial Outer Membrane]; transporter: ERMES COMPLEX (MMM1, MDM12, MDM10, MDM34)
6. PA(15:1(9Z)/15:1(11Z)) + Cytidine triphosphate + Hydrogen Ion => CDP-DG(15:1(9Z)/15:1(11Z)) + Pyrophosphate; catalysed by Phosphatidate cytidylyltransferase (CDS1, TAM41); EC 2.7.7.41
7. CDP-DG(15:1(9Z)/15:1(11Z)) + Glycerol 3-phosphate => Cytidine monophosphate + Hydrogen Ion + PGP(15:1(9Z)/15:1(11Z)); catalysed by CDP-diacylglycerol--glycerol-3-phosphate 3-phosphatidyltransferase (PGS1); EC 2.7.8.5
8. Water + PGP(15:1(9Z)/15:1(11Z)) => PG(15:1(9Z)/15:1(11Z)) + Phosphate; catalysed by Phosphatidylglycerophosphatase GEP4, mitochondrial (GEP4); EC 3.1.3.27
9. PG(15:1(9Z)/15:1(11Z)) + CDP-DG(20:0/22:0) => Cytidine monophosphate + CL(15:1(9Z)/15:1(11Z)/20:0/22:0) + Hydrogen Ion; catalysed by Cardiolipin synthase (CMP-forming) (CRD1); EC 2.7.8.41
10. CL(15:1(9Z)/15:1(11Z)/20:0/22:0) => CL(15:1(9Z)/15:1(11Z)/20:0/22:0) (the change is not specified)
11. CL(15:1(9Z)/15:1(11Z)/20:0/22:0) => 1-MLCL(0:0/16:0/16:0/16:0); catalysed by lipase Cldp1 (CENPK1137D_3078)
12. 1-MLCL(0:0/16:0/16:0/16:0) => 2-MLCL(16:0/16:0/16:0/0:0)
13. 2-MLCL(16:0/16:0/16:0/0:0) => 2-MLCL(16:0/16:0/16:0/0:0) (the change is not specified)
14. 2-MLCL(16:0/16:0/16:0/0:0) => CL(15:1(9Z)/15:1(11Z)/20:0/22:0); catalysed by transacylase Taz1p (CENPK1137D_1833)

Proteins:
Glycerol-3-phosphate O-acyltransferase 2 (GPT2, P36148); Glycerol-3-phosphate O-acyltransferase 1 (SCT1, P32784); acyl-CoA:lyso-phospholipid acyltransferase (ALE1, Q08548); Probable 1-acyl-sn-glycerol-3-phosphate acyltransferase (SLC1, P33333); Lipase 4 (TGL4, P36165); Lysophosphatidic acid:oleoyl-CoA acyltransferase 1 (LOA1, Q06508); Lipase 5 (TGL5, Q12043); CDP-diacylglycerol--glycerol-3-phosphate 3-phosphatidyltransferase (PGS1, P25578); Phosphatidate cytidylyltransferase, mitochondrial (TAM41, P53230); Phosphatidylglycerophosphatase GEP4, mitochondrial (GEP4, P38812); Protein UPS1, mitochondrial (UPS1, Q05776); Mitochondrial distribution and morphology protein 34 (MDM34, P53083); Phosphatidate cytidylyltransferase (CDS1, P38221); Mitochondrial distribution and morphology protein 35 (MDM35, O60200); Maintenance of mitochondrial morphology protein 1 (MMM1, P41800); Mitochondrial distribution and morphology protein 10 (MDM10, P18409); Mitochondrial distribution and morphology protein 12 (MDM12, Q92328); Cardiolipin synthase (CMP-forming) (CRD1, Q07560); lipase Cldp1 (CENPK1137D_3078, N1P9W4); transacylase Taz1p (CENPK1137D_1833, N1NWI7)

Metabolites:
(2E)-Hexadecenoyl-CoA; 1-MLCL(0:0/16:0/16:0/16:0); 1-palmitoylglycerol 3-phosphate; 2-MLCL(16:0/16:0/16:0/0:0); CDP-DG(15:1(9Z)/15:1(11Z)); CDP-DG(20:0/22:0); CL(15:1(9Z)/15:1(11Z)/20:0/22:0); Coenzyme A; Cytidine monophosphate; Cytidine triphosphate; Glycerol 3-phosphate; Glycerone phosphate; Hydrogen Ion; NADP; NADPH; PA(15:1(9Z)/15:1(11Z)); PG(15:1(9Z)/15:1(11Z)); PGP(15:1(9Z)/15:1(11Z)); Palmityl-CoA; Phosphate; Pyrophosphate; Water

Pathway: Cardiolipin Biosynthesis CL(15:1(9Z)/15:1(11Z)/20:0/22:0) (SMP0011342, PW012200)